Folate biosynthesis in an organism or community that the file does not name
Subsystem of bin4_IDBA_re-assembly_contigs.fa_assembly.RAST.mdl (vicru93/Community-scale-metabolic-modelling-in-AD), a genome-scale metabolic model of an organism or community that the file does not name. It holds 10 reactions and 13 genes.
The model file names no subsystems; reactions are grouped by the subsystem or pathway that their identifiers have in BiGG, VMH, KEGG or MetaCyc, so a group may be only a fragment of its pathway.

1. ATP:2-amino-4-hydroxy-6-hydroxymethyl-7,8-dihydropteridine 6'-pyrophosphotransferase (rxn02503_c0), EC 2.7.6.3
   ATP + 6-hydroxymethyl dihydropterin -> AMP + H+ + 2-Amino-4-hydroxy-6-hydroxymethyl-7-8-dihydropteridinediphosphate  (cytosol)
   Genes: bin4_IDBA_re-assembly_contigs.fa_assembly.RAST.CDS.1954_mRNA and bin4_IDBA_re-assembly_contigs.fa_assembly.RAST.CDS.1954
   Rhea 11413, 11415; KEGG R03503; MetaNetX MNXR100694, MNXR141999

2. 2-amino-4-hydroxy-6-hydroxymethyl-7,8-dihydropteridine-diphosphate:4-aminobenzoate 2-amino-4-hydroxydihydropteridine-6-methenyltransferase (rxn02201_c0), EC 2.5.1.15
   ABEE + 2-Amino-4-hydroxy-6-hydroxymethyl-7-8-dihydropteridinediphosphate -> PPi + H+ + Dihydropteroate  (cytosol)
   Genes: (bin4_IDBA_re-assembly_contigs.fa_assembly.RAST.CDS.1297 and bin4_IDBA_re-assembly_contigs.fa_assembly.RAST.CDS.1297_mRNA) or (bin4_IDBA_re-assembly_contigs.fa_assembly.RAST.CDS.1954_mRNA and bin4_IDBA_re-assembly_contigs.fa_assembly.RAST.CDS.1954) or bin4_IDBA_re-assembly_contigs.fa_assembly.RAST.CDS.2216
   Rhea 19952, 19950; KEGG R03067; MetaNetX MNXR138353, MNXR138241

3. 2-amino-4-hydroxy-6-hydroxymethyl-7,8-dihydropteridine:4-aminobenzoate 2-amino-4-hydroxydihydropteridine-6-methenyltransferase (rxn02200_c0), EC 2.5.1.15
   ABEE + 6-hydroxymethyl dihydropterin <-> H2O + Dihydropteroate  (cytosol)
   Genes: (bin4_IDBA_re-assembly_contigs.fa_assembly.RAST.CDS.1297 and bin4_IDBA_re-assembly_contigs.fa_assembly.RAST.CDS.1297_mRNA) or (bin4_IDBA_re-assembly_contigs.fa_assembly.RAST.CDS.1954_mRNA and bin4_IDBA_re-assembly_contigs.fa_assembly.RAST.CDS.1954) or bin4_IDBA_re-assembly_contigs.fa_assembly.RAST.CDS.2216
   Rhea 30890; KEGG R03066; MetaNetX MNXR139168, MNXR140386

4. 7,8-dihydropteroate:L-glutamate ligase (ADP-forming) (rxn01603_c0), EC 6.3.2.17, 6.3.2.12
   ATP + L-Glutamate + Dihydropteroate -> ADP + Phosphate + H+ + Dihydrofolate  (cytosol)
   Genes: bin4_IDBA_re-assembly_contigs.fa_assembly.RAST.CDS.1705
   Rhea 23585, 23587; KEGG R02237; MetaNetX MNXR140043, MNXR138234

5. GTP 8,9-hydrolase (rxn00302_c0), EC 3.5.4.16
   H2O + GTP -> Formamidopyrimidine nucleoside triphosphate  (cytosol)
   Genes: bin4_IDBA_re-assembly_contigs.fa_assembly.RAST.CDS.141
   KEGG R00428; MetaNetX MNXR138935

6. formamidopyrimidine nucleoside triphosphate amidohydrolase (rxn03419_c0), EC 3.5.4.16
   H2O + Formamidopyrimidine nucleoside triphosphate <-> Formate + H+ + 2,5-Diaminopyrimidine nucleoside triphosphate  (cytosol)
   Genes: bin4_IDBA_re-assembly_contigs.fa_assembly.RAST.CDS.141
   KEGG R05046; MetaNetX MNXR138945

7. 2,5-Diaminopyrimidine nucleoside triphosphate mutase (rxn03421_c0), EC 3.5.4.16
   2,5-Diaminopyrimidine nucleoside triphosphate <-> 2,5-Diamino-6-(5'-triphosphoryl-3',4'-trihydroxy-2'-oxopentyl)- amino-4-oxopyrimidine  (cytosol)
   Genes: bin4_IDBA_re-assembly_contigs.fa_assembly.RAST.CDS.141
   KEGG R05048; MetaNetX MNXR105383

8. 2-Amino-4-hydroxy-6-(erythro-1,2,3-trihydroxypropyl) dihydropteridine triphosphate hydrolase (rxn03174_c0), EC 3.5.4.16
   2,5-Diamino-6-(5'-triphosphoryl-3',4'-trihydroxy-2'-oxopentyl)- amino-4-oxopyrimidine -> H2O + 7,8-Dihydroneopterin 3'-triphosphate  (cytosol)
   Genes: bin4_IDBA_re-assembly_contigs.fa_assembly.RAST.CDS.141
   KEGG R04639; MetaNetX MNXR105370

9. 2-Amino-4-hydroxy-6-(erythro-1,2,3-trihydroxypropyl) dihydropteridine triphosphate phosphohydrolase (alkaline optimum) (rxn03167_c0), EC 3.1.3.1
   3 H2O + 7,8-Dihydroneopterin 3'-triphosphate -> 3 Phosphate + 3 H+ + Dihydroneopterin  (cytosol)
   Genes: bin4_IDBA_re-assembly_contigs.fa_assembly.RAST.CDS.1478_mRNA and bin4_IDBA_re-assembly_contigs.fa_assembly.RAST.CDS.1025_mRNA and bin4_IDBA_re-assembly_contigs.fa_assembly.RAST.CDS.1025 and bin4_IDBA_re-assembly_contigs.fa_assembly.RAST.CDS.727_mRNA and bin4_IDBA_re-assembly_contigs.fa_assembly.RAST.CDS.1478 and bin4_IDBA_re-assembly_contigs.fa_assembly.RAST.CDS.727
   KEGG R04620; MetaNetX MNXR139295

10. Tetrahydrofolate:L-glutamate gamma-ligase (ADP-forming) (rxn00689_c0), EC 6.3.2.17
   ATP + L-Glutamate + Tetrahydrofolate -> ADP + Phosphate + H+ + THF-L-glutamate  (cytosol)
   Genes: bin4_IDBA_re-assembly_contigs.fa_assembly.RAST.CDS.1705
   KEGG R00942; MetaNetX MNXR139015